Cardiolipin Biosynthesis CL(16:0/16:0/18:1(9Z)/16:1(9Z)) (SMP0077193, PW078209)

Organism: Bos taurus
Category: Metabolite Pathway / Metabolic
Propagated by homology from SMP0026995

Description
Cardiolipin (CL) is an important component of the inner mitochondrial membrane where it constitutes about 20% of the total lipid composition. It is essential for the optimal function of numerous enzymes that are involved in mitochondrial energy metabolism. (Wikipedia) Cardiolipin biosynthesis occurs mainly in the mitochondria, but there also exists an alternative synthesis route for CDP-diacylglycerol that takes place in the endoplasmic reticulum. This second route may supplement this pathway. All membrane-localized enzymes are coloured dark green in the image. First, dihydroxyacetone phosphate (or glycerone phosphate) from glycolysis is used by the cytosolic enzyme glycerol-3-phosphate dehydrogenase [NAD(+)] to synthesize sn-glycerol 3-phosphate. Second, the mitochondrial outer membrane enzyme glycerol-3-phosphate acyltransferase esterifies an acyl-group to the sn-1 position of sn-glycerol 3-phosphate to form 1-acyl-sn-glycerol 3-phosphate (lysophosphatidic acid or LPA). Third, the enzyme 1-acyl-sn-glycerol-3-phosphate acyltransferase converts LPA into phosphatidic acid (PA or 1,2-diacyl-sn-glycerol 3-phosphate) by esterifying an acyl-group to the sn-2 position of the glycerol backbone. PA is then transferred to the inner mitochondrial membrane to continue cardiolipin synthesis. Fourth, magnesium-dependent phosphatidate cytidylyltransferase catalyzes the conversion of PA into CDP-diacylglycerol. Fifth, CDP-diacylglycerol--glycerol-3-phosphate 3-phosphatidyltransferase synthesizes phosphatidylglycerophosphate (PGP). Sixth, phosphatidylglycerophosphatase and protein-tyrosine phosphatase dephosphorylates PGP to form phosphatidylglycerol (PG). Last, cardiolipin synthase catalyzes the synthesis of cardiolipin by transferring a phosphatidyl group from a second CDP-diacylglycerol to PG. It requires a divalent metal cation cofactor.

Proteins
Glycerol-3-phosphate dehydrogenase [NAD(+)], cytoplasmic (GPD1, Q5EA88); Phosphatidate cytidylyltransferase 2 (CDS2, A0JNC1); Dihydroxyacetone phosphate acyltransferase (GNPAT, A4IF87); CDP-diacylglycerol--glycerol-3-phosphate 3-phosphatidyltransferase, mitochondrial (PGS1, Q2KJ28); CRLS1 protein (CRLS1, A5PJS7); Protein tyrosine phosphatase, mitochondrial 1 (PTPMT1, Q2NKZ7); 1-acyl-sn-glycerol-3-phosphate acyltransferase delta (AGPAT4, Q5E9R2)

Metabolites
CDP-DG(16:0/16:0); CDP-DG(18:1(9Z)/16:1(9Z)); CL(16:0/16:0/18:1(9Z)/16:1(9Z)); Coenzyme A; Cytidine monophosphate; Cytidine triphosphate; Dihydroxyacetone phosphate; Glycerol 3-phosphate; Hydrogen Ion; LPA(16:0/0:0); NAD; NADH; PA(16:0/16:0); PG(16:0/16:0); PGP(16:0/16:0); Palmityl-CoA; Phosphate; Pyrophosphate; Water

Steps
1. NADH + Dihydroxyacetone phosphate + Hydrogen Ion => NAD + Glycerol 3-phosphate; catalysed by Glycerol-3-phosphate dehydrogenase [NAD(+)], cytoplasmic (GPD1)
2. Palmityl-CoA + Glycerol 3-phosphate => Coenzyme A + LPA(16:0/0:0); catalysed by Dihydroxyacetone phosphate acyltransferase (GNPAT)
3. Palmityl-CoA + LPA(16:0/0:0) => Coenzyme A + PA(16:0/16:0); catalysed by 1-acyl-sn-glycerol-3-phosphate acyltransferase delta (AGPAT4)
4. Transport: PA(16:0/16:0) [Mitochondrial Outer Membrane] => PA(16:0/16:0) [Mitochondrial Inner Membrane]
5. Cytidine triphosphate + PA(16:0/16:0) => Pyrophosphate + CDP-DG(16:0/16:0); catalysed by Phosphatidate cytidylyltransferase 2 (CDS2); EC 2.7.7.41
6. Glycerol 3-phosphate + CDP-DG(16:0/16:0) => Cytidine monophosphate + PGP(16:0/16:0); catalysed by CDP-diacylglycerol--glycerol-3-phosphate 3-phosphatidyltransferase, mitochondrial (PGS1); EC 2.7.8.5
7. Water + PGP(16:0/16:0) => PG(16:0/16:0) + Phosphate; catalysed by Protein tyrosine phosphatase, mitochondrial 1 (PTPMT1)
8. PG(16:0/16:0) + CDP-DG(18:1(9Z)/16:1(9Z)) => Cytidine monophosphate + CL(16:0/16:0/18:1(9Z)/16:1(9Z)); catalysed by CRLS1 protein (CRLS1)

Linked pathways
Glycolysis via Dihydroxyacetone phosphate

References
PMID 22409430, PMID 16305752, PMID 19393038